One subsystem of AGORA2 Shigella flexneri K 218, a genome-scale metabolic model of Shigella flexneri K 218, version 2.01: 34 reactions and 21 genes.

reaction | equation | compartment | EC | gene rule | PMID
glucosamine-1-phosphate N-acetyltransferase | Acetyl-CoA + D-Glucosamine 1-phosphate => N-Acetyl-D-glucosamine 1-phosphate + CoA + H+ | cytosol | 2.3.1.157 | 766146.3.4861_5_4.peg | -
glutamine synthetase (uaaAgld) | ATP + Ammonium + Undecaprenyl-diphospho-N-acetylmuramoyl-(N-acetylglucosamine)-L-alanyl-D-glutamyl-L-lysyl-D-alanyl-D-alanine => ADP + H+ + phosphate + Undecaprenyl-diphospho-N-acetylmuramoyl-(N-acetylglucosamine)-L-alanyl-D-glutaminyl-L-lysyl-D-alanyl-D-alanine | cytosol | 6.3.1.2 | SFK218_RS23120 | -
Hexadecanoyl(palmitoyl)-glycerol-3-phosphate O-acyltransferase | Glycerol 3-phosphate + fa6coa,Iso-C16:0 CoA Isohexadecanoyl-CoA <=> 1-hexadecanoyl-sn-glycerol 3-phosphate + CoA | cytosol | - | SFK218_RS21745 or (SFK218_RS09095 and SFK218_RS20450) | -
phosphoglucosamine mutase | D-Glucosamine 1-phosphate <=> D-Glucosamine 6-phosphate | cytosol | 5.4.2.10 | 766146.3.4280_3.peg | -
Stearoyl-glycerol-3-phosphate O-acyltransferase | Glycerol 3-phosphate + Stearoyl-CoA (n-C18:0CoA) => 1-octadecanoyl-sn-glycerol 3-phosphate + CoA | cytosol | - | SFK218_RS21745 or (SFK218_RS20450 and SFK218_RS09095) | -
Tetradecanoyl-CoA(myristoyl)-glycerol-3-phosphate O-acyltransferase | Glycerol 3-phosphate + Tetradecanoyl-CoA (n-C14:0CoA) <=> 1-tetradecanoyl-sn-glycerol 3-phosphate + CoA | cytosol | - | SFK218_RS21745 or (SFK218_RS09095 and SFK218_RS20450) | -
dTDP-4-amino-4,6-dideoxy-D-glucose transaminase | dTDP-4-dehydro-6-deoxy-alpha-D-glucose(2-) + L-glutamate => 2-Oxoglutarate + dTDP-4-amino-4,6-dideoxy-D-galactose | cytosol | 2.6.1.59 | SFK218_RS23680 | -
dTDP-4-amino-4,6-dideoxy-D-glucose acetyltransferase | Acetyl-CoA + dTDP-4-amino-4,6-dideoxy-D-galactose => CoA + dTDP-4-acetamido-4,6-dideoxy-D-galactose + H+ | cytosol | 2.3.1.210 | SFK218_RS23685 | -
DTDP-4-Dehydrorhamnose 3, 5-Epimerase | dTDP-4-dehydro-6-deoxy-alpha-D-glucose(2-) => dTDP-4-dehydro-6-deoxy-L-mannose(2-) | cytosol | 5.1.3.13 | SFK218_RS15145 | -
myristoyl-lipoteichoic acid synthesis (n=24), linked, N-acetylglucosamine substituted | Myristoyllipoteichoic acid (n=24), linked, unsubstituted + 24 UDP-N-acetyl-alpha-D-glucosamine(2-) <=> 24 H+ + Myristoyllipoteichoic acid (n=24), linked, N-acetyl-D-glucosamine + 24 UDP | cytosol | 2.7.8.- | SFK218_RS23715 | -
palmitoyl-lipoteichoic acid synthesis (n=24), linked, N-acetylglucosamine substituted | Palmitoyllipoteichoic acid (n=24), linked, unsubstituted + 24 UDP-N-acetyl-alpha-D-glucosamine(2-) <=> 24 H+ + Palmitoyllipoteichoic acid (n=24), linked, N-acetyl-D-glucosamine + 24 UDP | cytosol | 2.7.8.- | SFK218_RS23715 | -
stearoyl-lipoteichoic acid synthesis (n=24), linked, N-acetylglucosamine substituted | Stearoyllipoteichoic acid (n=24), linked, unsubstituted + 24 UDP-N-acetyl-alpha-D-glucosamine(2-) <=> 24 H+ + Stearoyllipoteichoic acid (n=24), linked, N-acetyl-D-glucosamine + 24 UDP | cytosol | 2.7.8.- | SFK218_RS23715 | -
anteisopentadecanoyl-lipoteichoic acid synthesis (n=24), linked, N-acetylglucosamine substituted | Anteisopentadecanoyllipoteichoic acid (n=24), linked, unsubstituted + 24 UDP-N-acetyl-alpha-D-glucosamine(2-) <=> Anteisopentadecanoyllipoteichoic acid (n=24), linked, N-acetyl-D-glucosamine + 24 H+ + 24 UDP | cytosol | 2.7.8.- | SFK218_RS23715 | -
anteisoheptadecanoyl-lipoteichoic acid synthesis (n=24), linked, N-acetylglucosamine substituted | Anteisoheptadecanoyllipoteichoic acid (n=24), linked, unsubstituted + 24 UDP-N-acetyl-alpha-D-glucosamine(2-) <=> Anteisoheptadecanoyllipoteichoic acid (n=24), linked, N-acetyl-D-glucosamine + 24 H+ + 24 UDP | cytosol | 2.7.8.- | SFK218_RS23715 | -
isotetradecanoyl-lipoteichoic acid synthesis (n=24), linked, N-acetylglucosamine substituted | Isotetradecanoyllipoteichoic acid (n=24), linked, unsubstituted + 24 UDP-N-acetyl-alpha-D-glucosamine(2-) <=> 24 H+ + Isotetradecanoyllipoteichoic acid (n=24), linked, N-acetyl-D-glucosamine + 24 UDP | cytosol | 2.7.8.- | SFK218_RS23715 | -
isopentadecanoyl-lipoteichoic acid synthesis (n=24), linked, N-acetylglucosamine substituted | Isopentadecanoyllipoteichoic acid (n=24), linked, unsubstituted + 24 UDP-N-acetyl-alpha-D-glucosamine(2-) <=> 24 H+ + Isopentadecanoyllipoteichoic acid (n=24), linked, N-acetyl-D-glucosamine + 24 UDP | cytosol | 2.7.8.- | SFK218_RS23715 | -
isohexadecanoyl-lipoteichoic acid synthesis (n=24), linked, N-acetylglucosamine substituted | Isohexadecanoyllipoteichoic acid (n=24), linked, unsubstituted + 24 UDP-N-acetyl-alpha-D-glucosamine(2-) <=> 24 H+ + Isohexadecanoyllipoteichoic acid (n=24), linked, N-acetyl-D-glucosamine + 24 UDP | cytosol | 2.7.8.- | SFK218_RS23715 | -
isoheptadecanoyl-lipoteichoic acid synthesis (n=24), linked, N-acetylglucosamine substituted | Isoheptadecanoyllipoteichoic acid (n=24), linked, unsubstituted + 24 UDP-N-acetyl-alpha-D-glucosamine(2-) <=> 24 H+ + Isoheptadecanoyllipoteichoic acid (n=24), linked, N-acetyl-D-glucosamine + 24 UDP | cytosol | 2.7.8.- | SFK218_RS23715 | -
UDP-N-acetylenolpyruvoylglucosamine reductase | H+ + NADPH + UDP-N-acetyl-3-O-(1-carboxyvinyl)-D-glucosamine => NADP+ + UDP-N-acetylmuramate | cytosol | 1.1.1.158 | SFK218_RS22485 | -
UDP-N-acetylmuramoyl-L-alanine synthetase | L-alanine + ATP + UDP-N-acetylmuramate => ADP + H+ + phosphate + UDP-N-acetylmuramoyl-L-alanine | cytosol | 6.3.2.8 | SFK218_RS02195 | -
UDP-N-acetylmuramoyl-L-alanyl-D-glutamate synthetase | ATP + D-Glutamate + UDP-N-acetylmuramoyl-L-alanine => ADP + H+ + phosphate + UDP-N-acetylmuramoyl-L-alanyl-D-glutamate | cytosol | 6.3.2.9 | SFK218_RS02180 | -
UDP-N-acetylmuramoyl-L-alanyl-D-glutamyl-meso-2,6-diaminopimelate synthetase | meso-2,6-Diaminoheptanedioate + ATP + UDP-N-acetylmuramoyl-L-alanyl-D-glutamate => ADP + H+ + phosphate + UDP-N-acetylmuramoyl-L-alanyl-D-gamma-glutamyl-meso-2,6-diaminopimelate | cytosol | 6.3.2.13 | SFK218_RS02165 | -
UDP-N-acetylmuramoyl-L-alanyl-D-glutamyl-meso-2,6-diaminopimeloyl-D-alanyl-D-alanine synthetase | D-Alanyl-D-alanine + ATP + UDP-N-acetylmuramoyl-L-alanyl-D-gamma-glutamyl-meso-2,6-diaminopimelate => ADP + H+ + phosphate + UDP-N-acetylmuramoyl-L-alanyl-D-glutamyl-meso-2,6-diaminopimeloyl-D-alanyl-D-alanine | cytosol | 6.3.2.15 | - | -
phospho-N-acetylmuramoyl-pentapeptide-transferase (meso-2,6-diaminopimelate) | Undecaprenyl phosphate + UDP-N-acetylmuramoyl-L-alanyl-D-glutamyl-meso-2,6-diaminopimeloyl-D-alanyl-D-alanine => Undecaprenyl-diphospho-N-acetylmuramoyl-L-alanyl-D-glutamyl-meso-2,6-diaminopimeloyl-D-alanyl-D-alanine + UMP | cytosol | 2.7.8.13 | SFK218_RS02175 | -
UDP-N-acetylglucosamine-N-acetylmuramyl-(pentapeptide)pyrophosphoryl-undecaprenol N-acetylglucosamine transferase | UDP-N-acetyl-alpha-D-glucosamine(2-) + Undecaprenyl-diphospho-N-acetylmuramoyl-L-alanyl-D-glutamyl-meso-2,6-diaminopimeloyl-D-alanyl-D-alanine => H+ + Undecaprenyl-diphospho-N-acetylmuramoyl-(N-acetylglucosamine)-L-ala-D-glu-meso-2,6-diaminopimeloyl-D-ala-D-ala + UDP | cytosol | 2.4.1.227 | SFK218_RS02190 | -
glutamine synthetase (uaagmda) | ATP + Ammonium + Undecaprenyl-diphospho-N-acetylmuramoyl-(N-acetylglucosamine)-L-ala-D-glu-meso-2,6-diaminopimeloyl-D-ala-D-ala => ADP + H+ + phosphate + Undecaprenyl-diphospho-N-acetylmuramoyl-(N-acetylglucosamine)-L-alanyl-D-glutaminyl-meso-2,6-diaminopimeloyl-D-alanyl-D-alanine | cytosol | 6.3.1.2 | SFK218_RS23120 | -
Peptidoglycan subunit synthesis | Peptidoglycan polymer (n-1 subunits) + H+ + Undecaprenyl-diphospho-N-acetylmuramoyl-(N-acetylglucosamine)-L-ala-D-glu-meso-2,6-diaminopimeloyl-D-ala-D-ala => Peptidoglycan polymer (n subunits) + CO2 + Undecaprenyl diphosphate | cytosol | - | SFK218_RS26430 or SFK218_RS02470 | -
undecaprenyl-diphosphatase | H2O + Undecaprenyl diphosphate => H+ + phosphate + Undecaprenyl phosphate | cytosol | 3.6.1.27 | SFK218_RS20440 | -
UDP-N-acetylglucosamine:undecaprenylphosphate N-acetylglucosamine -1-phosphate transferase | UDP-N-acetyl-alpha-D-glucosamine(2-) + Undecaprenyl phosphate => UMP + Undecaprenyl diphospho N-acetyl-glucosamine | cytosol | 2.7.8.33 | SFK218_RS23715 | -
phospho-N-acetylmuramoyl-pentapeptide-transferase (gamma-glutamate) | UDP-N-acetylmuramoyl-L-alanyl-gamma-D-glutamyl-L-lysyl-D-alanyl-D-alanine + Undecaprenyl phosphate => Undecaprenyl-diphospho-N-acetylmuramoyl-L-alanyl-gamma-D-glutamyl-L-lysyl-D-alanyl-D-alanine + UMP | cytosol | 2.7.8.13 | SFK218_RS02175 | -
UDP-N-acetylglucosamine-N-acetylmuramyl-(pentapeptide)pyrophosphoryl-undecaprenol N-acetylglucosamine transferase | Undecaprenyl-diphospho-N-acetylmuramoyl-L-alanyl-gamma-D-glutamyl-L-lysyl-D-alanyl-D-alanine + UDP-N-acetyl-alpha-D-glucosamine(2-) => H+ + Undecaprenyl-diphospho-N-acetylmuramoyl-(N-acetylglucosamine)-L-alanyl-gamma-D-glutamyl-L-lysyl-D-alanyl-D-alanine + UDP | cytosol | 2.4.1.227 | SFK218_RS02190 | -
glutamine synthetase (uaaGgla) | ATP + Ammonium + Undecaprenyl-diphospho-N-acetylmuramoyl-(N-acetylglucosamine)-L-alanyl-gamma-D-glutamyl-L-lysyl-D-alanyl-D-alanine => ADP + H+ + phosphate + Undecaprenyl-diphospho-N-acetylmuramoyl-(N-acetylglucosamine)-L-alanyl-D-isoglutaminyl-L-lysyl-D-alanyl-D-alanine | cytosol | 6.3.1.2 | SFK218_RS23120 | -
Undecaprenyl diphosphate synthase | Farnesyl diphosphate + 8 Isopentenyl diphosphate => 8 Diphosphate + Undecaprenyl diphosphate | cytosol | 2.5.1.31 | SFK218_RS02585 | -
URFGTT | 2-Octaprenyl-6-methoxy-1,4-benzoquinone + S-Adenosyl-L-methionine => 2-Octaprenyl-3-methyl-6-methoxy-1,4-benzoquinone + S-Adenosyl-L-homocysteine + H+ | cytosol | 2.1.1.- | 766146.3.4720_13.peg | -

Genes: SFK218_RS23715, 766146.3.4861_5_4.peg, SFK218_RS23120, SFK218_RS21745, SFK218_RS09095, SFK218_RS20450, SFK218_RS02175, SFK218_RS26430, SFK218_RS02470, 766146.3.4280_3.peg, SFK218_RS23685, SFK218_RS23680, SFK218_RS15145, SFK218_RS02165, SFK218_RS02190, SFK218_RS02180, SFK218_RS02195, SFK218_RS22485, SFK218_RS20440, SFK218_RS02585, 766146.3.4720_13.peg

Subsystem: Cell wall biosynthesis